A KEGG organism pathway
Organism: Planctobacterium marinum (Prokaryotes > Bacteria > other Gammaproteobacteria > Planctobacterium)
Projected from a reference pathway through KEGG orthologs, so not all of it need apply to this organism.
Only part of this genome's gene assignments is listed here. (part 2 of 8)

Reaction sequence 6:
7) (S)-2-Aceto-2-hydroxybutanoate <=> (R)-3-Hydroxy-3-methyl-2-oxopentanoate (R05069, EC 1.1.1.86). Catalysed by ketol-acid reductoisomerase: ilvC.
8) (R)-3-Hydroxy-3-methyl-2-oxopentanoate => (R)-2,3-Dihydroxy-3-methylpentanoate. (R)-2,3-Dihydroxy-3-methylpentanoate + NADP+ <=> (R)-3-Hydroxy-3-methyl-2-oxopentanoate + NADPH + H+ (R05068, EC 1.1.1.86). Catalysed by ketol-acid reductoisomerase: ilvC.
9) (R)-2,3-Dihydroxy-3-methylpentanoate <=> (S)-3-Methyl-2-oxopentanoic acid. (R)-2,3-Dihydroxy-3-methylpentanoate <=> (S)-3-Methyl-2-oxopentanoic acid + H2O (R05070, EC 4.2.1.9). Catalysed by dihydroxy-acid dehydratase: ilvD.
10) (S)-3-Methyl-2-oxopentanoic acid <=> L-Isoleucine. L-Isoleucine + 2-Oxoglutarate <=> (S)-3-Methyl-2-oxopentanoic acid + L-Glutamate (R02199, EC 2.6.1.42). Catalysed by branched-chain amino acid aminotransferase: ilvE, ilvE2.

Reaction sequence 7:
1) 5-Phospho-alpha-D-ribose 1-diphosphate + L-Glutamine <=> 5-Phosphoribosylamine. 5-Phosphoribosylamine + Diphosphate + L-Glutamate <=> L-Glutamine + 5-Phospho-alpha-D-ribose 1-diphosphate + H2O (R01072, EC 2.4.2.14). Catalysed by amidophosphoribosyltransferase: purF (MACH26_29340).
2) 5-Phosphoribosylamine <=> 5'-Phosphoribosylglycinamide. ATP + 5-Phosphoribosylamine + Glycine <=> ADP + Orthophosphate + 5'-Phosphoribosylglycinamide (R04144, EC 6.3.4.13). Catalysed by phosphoribosylamine---glycine ligase: purD (MACH26_01300).
3) 5'-Phosphoribosylglycinamide <=> 5'-Phosphoribosyl-N-formylglycinamide. 10-Formyltetrahydrofolate + 5'-Phosphoribosylglycinamide <=> Tetrahydrofolate + 5'-Phosphoribosyl-N-formylglycinamide (R04325, EC 2.1.2.2). Catalysed by phosphoribosylglycinamide formyltransferase 1: purN (MACH26_22070).
4) 5'-Phosphoribosyl-N-formylglycinamide <=> 2-(Formamido)-N1-(5'-phosphoribosyl)acetamidine. ATP + 5'-Phosphoribosyl-N-formylglycinamide + L-Glutamine + H2O <=> ADP + Orthophosphate + 2-(Formamido)-N1-(5'-phosphoribosyl)acetamidine + L-Glutamate (R04463, EC 6.3.5.3). Catalysed by phosphoribosylformylglycinamidine synthase: purL (MACH26_33480).
5) 2-(Formamido)-N1-(5'-phosphoribosyl)acetamidine <=> Aminoimidazole ribotide. ATP + 2-(Formamido)-N1-(5'-phosphoribosyl)acetamidine <=> ADP + Orthophosphate + Aminoimidazole ribotide (R04208, EC 6.3.3.1). Catalysed by phosphoribosylformylglycinamidine cyclo-ligase: purM (MACH26_22060).
6) Aminoimidazole ribotide <=> 5-Carboxyamino-1-(5-phospho-D-ribosyl)imidazole. ATP + Aminoimidazole ribotide + HCO3- <=> ADP + Orthophosphate + 5-Carboxyamino-1-(5-phospho-D-ribosyl)imidazole (R07404, EC 6.3.4.18). Catalysed by 5-(carboxyamino)imidazole ribonucleotide synthase: purK (MACH26_04740).
7) 5-Carboxyamino-1-(5-phospho-D-ribosyl)imidazole <=> 1-(5-Phospho-D-ribosyl)-5-amino-4-imidazolecarboxylate (R07405, EC 5.4.99.18). Catalysed by 5-(carboxyamino)imidazole ribonucleotide mutase: purE (MACH26_04750).
8) 1-(5-Phospho-D-ribosyl)-5-amino-4-imidazolecarboxylate <=> 1-(5'-Phosphoribosyl)-5-amino-4-(N-succinocarboxamide)-imidazole. ATP + 1-(5-Phospho-D-ribosyl)-5-amino-4-imidazolecarboxylate + L-Aspartate <=> ADP + Orthophosphate + 1-(5'-Phosphoribosyl)-5-amino-4-(N-succinocarboxamide)-imidazole (R04591, EC 6.3.2.6). Catalysed by phosphoribosylaminoimidazole-succinocarboxamide synthase: purC (MACH26_21910).
9) 1-(5'-Phosphoribosyl)-5-amino-4-(N-succinocarboxamide)-imidazole <=> 1-(5'-Phosphoribosyl)-5-amino-4-imidazolecarboxamide. 1-(5'-Phosphoribosyl)-5-amino-4-(N-succinocarboxamide)-imidazole <=> Fumarate + 1-(5'-Phosphoribosyl)-5-amino-4-imidazolecarboxamide (R04559, EC 4.3.2.2). Catalysed by adenylosuccinate lyase: purB (MACH26_16770).
10) 1-(5'-Phosphoribosyl)-5-amino-4-imidazolecarboxamide <=> 1-(5'-Phosphoribosyl)-5-formamido-4-imidazolecarboxamide. 10-Formyltetrahydrofolate + 1-(5'-Phosphoribosyl)-5-amino-4-imidazolecarboxamide <=> Tetrahydrofolate + 1-(5'-Phosphoribosyl)-5-formamido-4-imidazolecarboxamide (R04560, EC 2.1.2.3). Catalysed by phosphoribosylaminoimidazolecarboxamide formyltransferase / IMP cyclohydrolase: purH (MACH26_39420).
11) 1-(5'-Phosphoribosyl)-5-formamido-4-imidazolecarboxamide <=> IMP. IMP + H2O <=> 1-(5'-Phosphoribosyl)-5-formamido-4-imidazolecarboxamide (R01127, EC 3.5.4.10). Catalysed by phosphoribosylaminoimidazolecarboxamide formyltransferase / IMP cyclohydrolase: purH.

Reaction sequence 8:
1) alpha-D-Glucose <=> alpha-D-Glucose 6-phosphate. ATP + alpha-D-Glucose <=> ADP + alpha-D-Glucose 6-phosphate (R01786, EC 2.7.1.2). Catalysed by glucokinase: glk (MACH26_14740). Alternatively: Polyphosphate + alpha-D-Glucose <=> Polyphosphate + alpha-D-Glucose 6-phosphate (R02189, EC 2.7.1.63). Catalysed by polyphosphate glucokinase: MACH26_11710.
2) alpha-D-Glucose 6-phosphate <=> D-Fructose 6-phosphate. Reaction R13199 (pgi), as in step 9 of reaction sequence 5.
3) D-Fructose 6-phosphate <=> D-Fructose 1,6-bisphosphate. ATP + D-Fructose 6-phosphate <=> ADP + D-Fructose 1,6-bisphosphate (R00756, EC 2.7.1.11). Catalysed by 6-phosphofructokinase 1: pfkA (MACH26_22850).
4) D-Fructose 1,6-bisphosphate <=> Glycerone phosphate + D-Glyceraldehyde 3-phosphate (R01068, EC 4.1.2.13). Catalysed by fructose-bisphosphate aldolase, class I: MACH26_13420; fructose-bisphosphate aldolase, class II: fbaA (MACH26_09730).
5) Glycerone phosphate <=> D-Glyceraldehyde 3-phosphate. D-Glyceraldehyde 3-phosphate <=> Glycerone phosphate (R01015, EC 5.3.1.1). Catalysed by triosephosphate isomerase (TIM): tpiA (MACH26_15710).
6) D-Glyceraldehyde 3-phosphate <=> 3-Phospho-D-glyceroyl phosphate. D-Glyceraldehyde 3-phosphate + Orthophosphate + NAD+ <=> 3-Phospho-D-glyceroyl phosphate + NADH + H+ (R01061, EC 1.2.1.12). Catalysed by glyceraldehyde 3-phosphate dehydrogenase (phosphorylating): MACH26_14860, gapB (MACH26_14930).
7) 3-Phospho-D-glyceroyl phosphate <=> 3-Phospho-D-glycerate. ATP + 3-Phospho-D-glycerate <=> ADP + 3-Phospho-D-glyceroyl phosphate (R01512, EC 2.7.2.3). Catalysed by phosphoglycerate kinase: pgk (MACH26_13410).
8) 3-Phospho-D-glycerate <=> 2-Phospho-D-glycerate. 2-Phospho-D-glycerate <=> 3-Phospho-D-glycerate (R01518, EC 5.4.2.11). Catalysed by 2,3-bisphosphoglycerate-dependent phosphoglycerate mutase: gpmA (MACH26_21170).
9) 2-Phospho-D-glycerate <=> Phosphoenolpyruvate. 2-Phospho-D-glycerate <=> Phosphoenolpyruvate + H2O (R00658, EC 4.2.1.11). Catalysed by enolase 1/2/3: eno (MACH26_24660).
10) Phosphoenolpyruvate <=> Pyruvate. ATP + Pyruvate <=> ADP + Phosphoenolpyruvate (R00200, EC 2.7.1.40). Catalysed by pyruvate kinase: pykA (MACH26_14690).

Reaction sequence 9:
1) 5-Phospho-alpha-D-ribose 1-diphosphate <=> 1-(5-Phospho-D-ribosyl)-ATP. 1-(5-Phospho-D-ribosyl)-ATP + Diphosphate <=> ATP + 5-Phospho-alpha-D-ribose 1-diphosphate (R01071, EC 2.4.2.17). Catalysed by ATP phosphoribosyltransferase: hisG (MACH26_12880).
2) 1-(5-Phospho-D-ribosyl)-ATP <=> Phosphoribosyl-AMP. 1-(5-Phospho-D-ribosyl)-ATP + H2O <=> Phosphoribosyl-AMP + Diphosphate (R04035, EC 3.6.1.31). Catalysed by phosphoribosyl-AMP cyclohydrolase / phosphoribosyl-ATP pyrophosphohydrolase: hisE (MACH26_12810).
3) Phosphoribosyl-AMP <=> 5-(5-Phospho-D-ribosylaminoformimino)-1-(5-phosphoribosyl)-imidazole-4-carboxamide. Phosphoribosyl-AMP + H2O <=> 5-(5-Phospho-D-ribosylaminoformimino)-1-(5-phosphoribosyl)-imidazole-4-carboxamide (R04037, EC 3.5.4.19). Catalysed by phosphoribosyl-AMP cyclohydrolase / phosphoribosyl-ATP pyrophosphohydrolase: hisE.
4) 5-(5-Phospho-D-ribosylaminoformimino)-1-(5-phosphoribosyl)-imidazole-4-carboxamide <=> N-(5'-Phospho-D-1'-ribulosylformimino)-5-amino-1-(5''-phospho-D-ribosyl)-4-imidazolecarboxamide (R04640, EC 5.3.1.16). Catalysed by phosphoribosylformimino-5-aminoimidazole carboxamide ribotide isomerase: hisA (MACH26_12830).
5) N-(5'-Phospho-D-1'-ribulosylformimino)-5-amino-1-(5''-phospho-D-ribosyl)-4-imidazolecarboxamide <=> D-erythro-1-(Imidazol-4-yl)glycerol 3-phosphate. N-(5'-Phospho-D-1'-ribulosylformimino)-5-amino-1-(5''-phospho-D-ribosyl)-4-imidazolecarboxamide + L-Glutamine <=> D-erythro-1-(Imidazol-4-yl)glycerol 3-phosphate + 1-(5'-Phosphoribosyl)-5-amino-4-imidazolecarboxamide + L-Glutamate (R04558, EC 4.3.2.10). Catalysed by imidazole glycerol-phosphate synthase subunit HisF: hisF (MACH26_12820), hisF2 (MACH26_32810); imidazole glycerol-phosphate synthase subunit HisH: hisH (MACH26_12840), hisH2 (MACH26_32820).
6) D-erythro-1-(Imidazol-4-yl)glycerol 3-phosphate <=> 3-(Imidazol-4-yl)-2-oxopropyl phosphate. D-erythro-1-(Imidazol-4-yl)glycerol 3-phosphate <=> 3-(Imidazol-4-yl)-2-oxopropyl phosphate + H2O (R03457, EC 4.2.1.19). Catalysed by imidazoleglycerol-phosphate dehydratase / histidinol-phosphatase: hisB (MACH26_12850).
7) 3-(Imidazol-4-yl)-2-oxopropyl phosphate <=> L-Histidinol phosphate. L-Histidinol phosphate + 2-Oxoglutarate <=> 3-(Imidazol-4-yl)-2-oxopropyl phosphate + L-Glutamate (R03243, EC 2.6.1.9). Catalysed by histidinol-phosphate aminotransferase: hisC (MACH26_12860).
8) L-Histidinol phosphate <=> L-Histidinol. L-Histidinol phosphate + H2O <=> L-Histidinol + Orthophosphate (R03013, EC 3.1.3.15). Catalysed by imidazoleglycerol-phosphate dehydratase / histidinol-phosphatase: hisB.
9) L-Histidinol <=> L-Histidinal. L-Histidinol + NAD+ <=> L-Histidinal + NADH + H+ (R03012, EC 1.1.1.23). Catalysed by histidinol dehydrogenase: hisD (MACH26_12870).
10) L-Histidinal <=> L-Histidine. L-Histidinal + H2O + NAD+ <=> L-Histidine + NADH + H+ (R01163, EC 1.1.1.23). Catalysed by histidinol dehydrogenase: hisD.

Reaction sequence 10:
1) L-Aspartate <=> 4-Phospho-L-aspartate. ATP + L-Aspartate <=> ADP + 4-Phospho-L-aspartate (R00480, EC 2.7.2.4). Catalysed by aspartate kinase: lysC (MACH26_18660), MACH26_26440; bifunctional aspartokinase / homoserine dehydrogenase 1: thrA (MACH26_12990).
2) 4-Phospho-L-aspartate <=> L-Aspartate 4-semialdehyde. L-Aspartate 4-semialdehyde + Orthophosphate + NADP+ <=> 4-Phospho-L-aspartate + NADPH + H+ (R02291, EC 1.2.1.11). Catalysed by aspartate-semialdehyde dehydrogenase: asd (MACH26_29410).
3) L-Aspartate 4-semialdehyde <=> (2S,4S)-4-Hydroxy-2,3,4,5-tetrahydrodipicolinate. L-Aspartate 4-semialdehyde + Pyruvate <=> (2S,4S)-4-Hydroxy-2,3,4,5-tetrahydrodipicolinate + H2O (R10147, EC 4.3.3.7). Catalysed by 4-hydroxy-tetrahydrodipicolinate synthase: dapA_2 (MACH26_21930), MACH26_41490.
4) (2S,4S)-4-Hydroxy-2,3,4,5-tetrahydrodipicolinate <=> 2,3,4,5-Tetrahydrodipicolinate. 2,3,4,5-Tetrahydrodipicolinate + NAD+ + H2O <=> (2S,4S)-4-Hydroxy-2,3,4,5-tetrahydrodipicolinate + NADH + H+ (R04198, EC 1.17.1.8). Catalysed by 4-hydroxy-tetrahydrodipicolinate reductase: dapB (MACH26_15590). Alternatively: 2,3,4,5-Tetrahydrodipicolinate + NADP+ + H2O <=> (2S,4S)-4-Hydroxy-2,3,4,5-tetrahydrodipicolinate + NADPH + H+ (R04199, EC 1.17.1.8). Catalysed by 4-hydroxy-tetrahydrodipicolinate reductase: dapB.
5) 2,3,4,5-Tetrahydrodipicolinate <=> N-Succinyl-2-L-amino-6-oxoheptanedioate. Succinyl-CoA + 2,3,4,5-Tetrahydrodipicolinate + H2O <=> CoA + N-Succinyl-2-L-amino-6-oxoheptanedioate (R04365, EC 2.3.1.117). Catalysed by 2,3,4,5-tetrahydropyridine-2,6-dicarboxylate N-succinyltransferase: dapD (MACH26_31430).
6) N-Succinyl-2-L-amino-6-oxoheptanedioate <=> N-Succinyl-LL-2,6-diaminoheptanedioate. N-Succinyl-LL-2,6-diaminoheptanedioate + 2-Oxoglutarate <=> N-Succinyl-2-L-amino-6-oxoheptanedioate + L-Glutamate (R04475, EC 2.6.1.17). Catalysed by acetylornithine/N-succinyldiaminopimelate aminotransferase: argD (MACH26_37220).
7) N-Succinyl-LL-2,6-diaminoheptanedioate <=> LL-2,6-Diaminoheptanedioate. N-Succinyl-LL-2,6-diaminoheptanedioate + H2O <=> Succinate + LL-2,6-Diaminoheptanedioate (R02734, EC 3.5.1.18). Catalysed by succinyl-diaminopimelate desuccinylase: dapE_1 (MACH26_11830), dapE_2 (MACH26_18110).
8) LL-2,6-Diaminoheptanedioate <=> meso-2,6-Diaminoheptanedioate (R02735, EC 5.1.1.7). Catalysed by diaminopimelate epimerase: dapF (MACH26_04560).
9) meso-2,6-Diaminoheptanedioate <=> L-Lysine. meso-2,6-Diaminoheptanedioate <=> L-Lysine + CO2 (R00451, EC 4.1.1.20). Catalysed by diaminopimelate decarboxylase: lysA (MACH26_04550).

Reaction sequence 11 (genes listed for only part of it):
1) L-Glutamate <=> L-Glutamyl-tRNA(Glu). tRNA(Glu) + L-Glutamate + ATP <=> L-Glutamyl-tRNA(Glu) + Diphosphate + AMP (R05578, EC 6.1.1.17). Catalysed by glutamyl-tRNA synthetase: gltX (MACH26_16460).
2) L-Glutamyl-tRNA(Glu) <=> (S)-4-Amino-5-oxopentanoate. L-Glutamyl-tRNA(Glu) + NADPH + H+ <=> (S)-4-Amino-5-oxopentanoate + tRNA(Glu) + NADP+ (R04109, EC 1.2.1.70). Catalysed by glutamyl-tRNA reductase: hemA (MACH26_19680).
3) (S)-4-Amino-5-oxopentanoate <=> 5-Aminolevulinate. 5-Aminolevulinate <=> (S)-4-Amino-5-oxopentanoate (R02272, EC 5.4.3.8). Catalysed by glutamate-1-semialdehyde 2,1-aminomutase: hemL (MACH26_08450).
4) 5-Aminolevulinate <=> Porphobilinogen. 2 5-Aminolevulinate <=> Porphobilinogen + 2 H2O (R00036, EC 4.2.1.24). Catalysed by porphobilinogen synthase: hemB (MACH26_40820).
5) Porphobilinogen <=> Hydroxymethylbilane. 4 Porphobilinogen + H2O <=> Hydroxymethylbilane + 4 Ammonia (R00084, EC 2.5.1.61). Catalysed by hydroxymethylbilane synthase: hemC (MACH26_01320).
6) Hydroxymethylbilane <=> Uroporphyrinogen III. Hydroxymethylbilane <=> Uroporphyrinogen III + H2O (R03165, EC 4.2.1.75). Catalysed by uroporphyrinogen-III synthase: MACH26_01330.
7) Uroporphyrinogen III <=> Coproporphyrinogen III. Uroporphyrinogen III <=> Coproporphyrinogen III + 4 CO2 (R03197, EC 4.1.1.37). Catalysed by uroporphyrinogen decarboxylase: hemE (MACH26_01740).
8) Coproporphyrinogen III <=> Protoporphyrinogen IX. Coproporphyrinogen III + Oxygen <=> Protoporphyrinogen IX + 2 CO2 + 2 H2O (R03220, EC 1.3.3.3). Catalysed by coproporphyrinogen III oxidase: hemF (MACH26_00240). Alternatively: Coproporphyrinogen III + 2 S-Adenosyl-L-methionine <=> Protoporphyrinogen IX + 2 CO2 + 2 L-Methionine + 2 5'-Deoxyadenosine (R06895, EC 1.3.98.3). Catalysed by oxygen-independent coproporphyrinogen III oxidase: hemN (MACH26_05040).
9) Protoporphyrinogen IX <=> Protoporphyrin. Reaction R03222 or R09489 or R12605.
10) Protoporphyrin <=> Heme. Protoporphyrin + Fe2+ <=> Heme + 2 H+ (R00310, EC 4.98.1.1). Catalysed by protoporphyrin/coproporphyrin ferrochelatase: hemH2 (MACH26_05780).

Reaction sequence 12:
1) GTP <=> 2,5-Diamino-6-(5-phospho-D-ribosylamino)pyrimidin-4(3H)-one. GTP + 4 H2O <=> Formate + 2,5-Diamino-6-(5-phospho-D-ribosylamino)pyrimidin-4(3H)-one + 2 Orthophosphate (R00425, EC 3.5.4.25). Catalysed by GTP cyclohydrolase II: MACH26_40470; 3,4-dihydroxy 2-butanone 4-phosphate synthase / GTP cyclohydrolase II: ribB (MACH26_30700).
2) 2,5-Diamino-6-(5-phospho-D-ribosylamino)pyrimidin-4(3H)-one <=> 5-Amino-6-(5'-phosphoribosylamino)uracil. 2,5-Diamino-6-(5-phospho-D-ribosylamino)pyrimidin-4(3H)-one + H2O <=> 5-Amino-6-(5'-phosphoribosylamino)uracil + Ammonia (R03459, EC 3.5.4.26). Catalysed by diaminohydroxyphosphoribosylaminopyrimidine deaminase / 5-amino-6-(5-phosphoribosylamino)uracil reductase: MACH26_30720.
3) 5-Amino-6-(5'-phosphoribosylamino)uracil <=> 5-Amino-6-(5'-phospho-D-ribitylamino)uracil. 5-Amino-6-(5'-phospho-D-ribitylamino)uracil + NADP+ <=> 5-Amino-6-(5'-phosphoribosylamino)uracil + NADPH + H+ (R03458, EC 1.1.1.193). Catalysed by diaminohydroxyphosphoribosylaminopyrimidine deaminase / 5-amino-6-(5-phosphoribosylamino)uracil reductase: MACH26_30720.
4) 5-Amino-6-(5'-phospho-D-ribitylamino)uracil <=> 5-Amino-6-(1-D-ribitylamino)uracil. 5-Amino-6-(5'-phospho-D-ribitylamino)uracil + H2O <=> 5-Amino-6-(1-D-ribitylamino)uracil + Orthophosphate (R07280, EC 3.1.3.104). Catalysed by FMN hydrolase / 5-amino-6-(5-phospho-D-ribitylamino)uracil phosphatase: MACH26_04590.
5) New starting compound: D-Ribulose 5-phosphate <=> L-3,4-Dihydroxybutan-2-one 4-phosphate. D-Ribulose 5-phosphate <=> L-3,4-Dihydroxybutan-2-one 4-phosphate + Formate (R07281, EC 4.1.99.12). Catalysed by 3,4-dihydroxy 2-butanone 4-phosphate synthase / GTP cyclohydrolase II: ribB.
6) 5-Amino-6-(1-D-ribitylamino)uracil + L-3,4-Dihydroxybutan-2-one 4-phosphate <=> 6,7-Dimethyl-8-(D-ribityl)lumazine. 5-Amino-6-(1-D-ribitylamino)uracil + L-3,4-Dihydroxybutan-2-one 4-phosphate <=> 6,7-Dimethyl-8-(D-ribityl)lumazine + 2 H2O + Orthophosphate (R04457, EC 2.5.1.78). Catalysed by 6,7-dimethyl-8-ribityllumazine synthase: ribH (MACH26_30690).
7) 6,7-Dimethyl-8-(D-ribityl)lumazine <=> Riboflavin. 2 6,7-Dimethyl-8-(D-ribityl)lumazine <=> Riboflavin + 5-Amino-6-(1-D-ribitylamino)uracil (R00066, EC 2.5.1.9). Catalysed by riboflavin synthase: MACH26_30710.
8) Riboflavin <=> FMN. ATP + Riboflavin <=> ADP + FMN (R00549, EC 2.7.1.26). Catalysed by riboflavin kinase / FMN adenylyltransferase: MACH26_12130.
9) FMN <=> FAD. ATP + FMN <=> Diphosphate + FAD (R00161, EC 2.7.7.2). Catalysed by riboflavin kinase / FMN adenylyltransferase: MACH26_12130.

Reaction sequence 13:
1) L-Leucine <=> 4-Methyl-2-oxopentanoate. L-Leucine + 2-Oxoglutarate <=> 4-Methyl-2-oxopentanoate + L-Glutamate (R01090, EC 2.6.1.42). Catalysed by branched-chain amino acid aminotransferase: ilvE, ilvE2.
2) 4-Methyl-2-oxopentanoate + Enzyme N6-(lipoyl)lysine => [Dihydrolipoyllysine-residue (2-methylpropanoyl)transferase] S-(3-methylbutanoyl)dihydrolipoyllysine. 4-Methyl-2-oxopentanoate + Thiamin diphosphate <=> 3-Methyl-1-hydroxybutyl-ThPP + CO2 (R07601, EC 1.2.4.4). Catalysed by 2-oxoisovalerate dehydrogenase E1 component subunit alpha: bkdA1 (MACH26_20060); 2-oxoisovalerate dehydrogenase E1 component subunit beta: bkdA2 (MACH26_20070); 2-oxoisovalerate dehydrogenase E1 component: MACH26_37150. Then: 3-Methyl-1-hydroxybutyl-ThPP + Enzyme N6-(lipoyl)lysine <=> [Dihydrolipoyllysine-residue (2-methylpropanoyl)transferase] S-(3-methylbutanoyl)dihydrolipoyllysine + Thiamin diphosphate (R07602, EC 1.2.4.4). Catalysed by 2-oxoisovalerate dehydrogenase E1 component subunit alpha: bkdA1; 2-oxoisovalerate dehydrogenase E1 component subunit beta: bkdA2; 2-oxoisovalerate dehydrogenase E1 component: MACH26_37150.
3) [Dihydrolipoyllysine-residue (2-methylpropanoyl)transferase] S-(3-methylbutanoyl)dihydrolipoyllysine <=> 3-Methylbutanoyl-CoA + Enzyme N6-(dihydrolipoyl)lysine. 3-Methylbutanoyl-CoA + Enzyme N6-(dihydrolipoyl)lysine <=> CoA + [Dihydrolipoyllysine-residue (2-methylpropanoyl)transferase] S-(3-methylbutanoyl)dihydrolipoyllysine (R04097, EC 2.3.1.168). Catalysed by 2-oxoisovalerate dehydrogenase E2 component (dihydrolipoyl transacylase): bkdB (MACH26_20080).
4) Enzyme N6-(dihydrolipoyl)lysine <=> Enzyme N6-(lipoyl)lysine. Reaction R07618 (lpdA), as in step 6 of reaction sequence 4.
5) From the product of step 3: 3-Methylbutanoyl-CoA <=> 3-Methylcrotonyl-CoA. 3-Methylbutanoyl-CoA + FAD <=> 3-Methylcrotonyl-CoA + FADH2 (R04095, EC 1.3.8.4, 1.3.8.7). Catalysed by acyl-CoA dehydrogenase: MACH26_28930; isovaleryl-CoA dehydrogenase: liuA (MACH26_23200).
6) 3-Methylcrotonyl-CoA <=> 3-Methylglutaconyl-CoA. ATP + 3-Methylcrotonyl-CoA + HCO3- <=> ADP + Orthophosphate + 3-Methylglutaconyl-CoA (R04138, EC 6.4.1.4). Catalysed by 3-methylcrotonyl-CoA carboxylase alpha subunit: liuD (MACH26_23230); 3-methylcrotonyl-CoA carboxylase beta subunit: mccB (MACH26_23210).
7) 3-Methylglutaconyl-CoA <=> (S)-3-Hydroxy-3-methylglutaryl-CoA. (S)-3-Hydroxy-3-methylglutaryl-CoA <=> 3-Methylglutaconyl-CoA + H2O (R02085, EC 4.2.1.18). Catalysed by methylglutaconyl-CoA hydratase: liuC (MACH26_23220).
8) (S)-3-Hydroxy-3-methylglutaryl-CoA <=> Acetoacetate. (S)-3-Hydroxy-3-methylglutaryl-CoA <=> Acetyl-CoA + Acetoacetate (R01360, EC 4.1.3.4). Catalysed by hydroxymethylglutaryl-CoA lyase: mvaB (MACH26_23240).

Reaction sequence 14:
1) Chorismate <=> 4-Hydroxybenzoate. 4-Hydroxybenzoate + Pyruvate <=> Chorismate (R01302, EC 4.1.3.40). Catalysed by chorismate lyase: ubiC (MACH26_00700).
2) 4-Hydroxybenzoate + all-trans-Polyprenyl diphosphate <=> 4-Hydroxy-3-polyprenylbenzoate. all-trans-Polyprenyl diphosphate + 4-Hydroxybenzoate <=> 4-Hydroxy-3-polyprenylbenzoate + Diphosphate (R05000, EC 2.5.1.39). Catalysed by 4-hydroxybenzoate polyprenyltransferase: ubiA (MACH26_00710).
3) 4-Hydroxy-3-polyprenylbenzoate <=> 2-Polyprenylphenol. 2-Polyprenylphenol + CO2 <=> 4-Hydroxy-3-polyprenylbenzoate (R04985, EC 4.1.1.98). Catalysed by 4-hydroxy-3-polyprenylbenzoate decarboxylase: ubiD (MACH26_38830); flavin prenyltransferase: ubiX (MACH26_36870).
4) 2-Polyprenylphenol <=> 2-Polyprenyl-6-hydroxyphenol. 2-Polyprenylphenol + NADPH + H+ + Oxygen <=> 2-Polyprenyl-6-hydroxyphenol + NADP+ + H2O (R08768, EC 1.14.13.240). Catalysed by 2-polyprenylphenol 6-hydroxylase: visC (MACH26_13640).
5) 2-Polyprenyl-6-hydroxyphenol <=> 2-Polyprenyl-6-methoxyphenol. 2-Polyprenyl-6-hydroxyphenol + S-Adenosyl-L-methionine <=> 2-Polyprenyl-6-methoxyphenol + S-Adenosyl-L-homocysteine (R08769, EC 2.1.1.222). Catalysed by 2-polyprenyl-6-hydroxyphenyl methylase / 3-demethylubiquinone-9 3-methyltransferase: ubiG_1 (MACH26_21860), ubiG_2 (MACH26_41910).
6) 2-Polyprenyl-6-methoxyphenol <=> 2-Methoxy-6-all-trans-polyprenyl-1,4-benzoquinol. 2-Polyprenyl-6-methoxyphenol + Oxygen <=> 2-Methoxy-6-all-trans-polyprenyl-1,4-benzoquinol + H2O (R12658, EC 1.14.13.-). Catalysed by 2-octaprenyl-6-methoxyphenol hydroxylase: MACH26_13630.
7) 2-Methoxy-6-all-trans-polyprenyl-1,4-benzoquinol <=> 5-Methoxy-2-methyl-3-(all-trans-polyprenyl)benzene-1,4-diol. S-Adenosyl-L-methionine + 2-Methoxy-6-all-trans-polyprenyl-1,4-benzoquinol <=> S-Adenosyl-L-homocysteine + 5-Methoxy-2-methyl-3-(all-trans-polyprenyl)benzene-1,4-diol (R09737, EC 2.1.1.201). Catalysed by demethylmenaquinone methyltransferase / 2-methoxy-6-polyprenyl-1,4-benzoquinol methylase: ubiE (MACH26_40930).
8) 5-Methoxy-2-methyl-3-(all-trans-polyprenyl)benzene-1,4-diol <=> 3-Demethylubiquinol. 5-Methoxy-2-methyl-3-(all-trans-polyprenyl)benzene-1,4-diol + Reduced acceptor + Oxygen <=> 3-Demethylubiquinol + Acceptor + H2O (R12067, EC 1.14.99.60). Catalysed by 3-demethoxyubiquinol 3-hydroxylase: MACH26_17950.
9) 3-Demethylubiquinol <=> Ubiquinol. S-Adenosyl-L-methionine + 3-Demethylubiquinol <=> S-Adenosyl-L-homocysteine + Ubiquinol (R12657, EC 2.1.1.64). Catalysed by 2-polyprenyl-6-hydroxyphenyl methylase / 3-demethylubiquinone-9 3-methyltransferase: ubiG_1, ubiG_2.

Reaction sequence 15:
1) ADP <=> dADP. dADP + Thioredoxin disulfide + H2O <=> Thioredoxin + ADP (R02017, EC 1.17.4.1). Catalysed by ribonucleoside-diphosphate reductase alpha chain: nrdA (MACH26_21880); ribonucleoside-diphosphate reductase beta chain: MACH26_21890.
2) dADP <=> dATP. ATP + dADP <=> ADP + dATP (R01137, EC 2.7.4.6). Catalysed by nucleoside-diphosphate kinase: ndk (MACH26_33650).
3) New starting compound: GDP <=> dGDP. dGDP + Thioredoxin disulfide + H2O <=> GDP + Thioredoxin (R02019, EC 1.17.4.1). Catalysed by ribonucleoside-diphosphate reductase alpha chain: nrdA; ribonucleoside-diphosphate reductase beta chain: MACH26_21890.
4) dGDP <=> dGTP. ATP + dGDP <=> ADP + dGTP (R01857, EC 2.7.4.6). Catalysed by nucleoside-diphosphate kinase: ndk.
5) New starting compound: CDP <=> dCDP. dCDP + Thioredoxin disulfide + H2O <=> Thioredoxin + CDP (R02024, EC 1.17.4.1). Catalysed by ribonucleoside-diphosphate reductase alpha chain: nrdA; ribonucleoside-diphosphate reductase beta chain: MACH26_21890.
6) dCDP <=> dCTP. ATP + dCDP <=> ADP + dCTP (R02326, EC 2.7.4.6). Catalysed by nucleoside-diphosphate kinase: ndk.
7) New starting compound: UDP <=> dUDP. dUDP + Thioredoxin disulfide + H2O <=> Thioredoxin + UDP (R02018, EC 1.17.4.1). Catalysed by ribonucleoside-diphosphate reductase alpha chain: nrdA; ribonucleoside-diphosphate reductase beta chain: MACH26_21890.
8) dUDP <=> dUTP. ATP + dUDP <=> ADP + dUTP (R02331, EC 2.7.4.6). Catalysed by nucleoside-diphosphate kinase: ndk.

Reaction sequence 16:
1) Oxaloacetate <=> Phosphoenolpyruvate. ATP + Oxaloacetate <=> ADP + Phosphoenolpyruvate + CO2 (R00341, EC 4.1.1.49). Catalysed by phosphoenolpyruvate carboxykinase (ATP): pckA (MACH26_01240).
2) Phosphoenolpyruvate <=> 2-Phospho-D-glycerate. Reaction R00658 (eno), as in step 9 of reaction sequence 8.
3) 2-Phospho-D-glycerate <=> 3-Phospho-D-glycerate. Reaction R01518 (gpmA), as in step 8 of reaction sequence 8.
4) 3-Phospho-D-glycerate <=> 3-Phospho-D-glyceroyl phosphate. Reaction R01512 (pgk), as in step 7 of reaction sequence 8.
5) 3-Phospho-D-glyceroyl phosphate <=> D-Glyceraldehyde 3-phosphate. Reaction R01061 (MACH26_14860, gapB), as in step 6 of reaction sequence 8.
6) D-Glyceraldehyde 3-phosphate <=> Glycerone phosphate. Reaction R01015 (tpiA), as in step 5 of reaction sequence 8.
7) Glycerone phosphate + D-Glyceraldehyde 3-phosphate <=> D-Fructose 1,6-bisphosphate. Reaction R01068 (MACH26_13420, fbaA), as in step 4 of reaction sequence 8.
8) D-Fructose 1,6-bisphosphate <=> D-Fructose 6-phosphate. D-Fructose 1,6-bisphosphate + H2O <=> D-Fructose 6-phosphate + Orthophosphate (R00762, EC 3.1.3.11). Catalysed by fructose-1,6-bisphosphatase I: fbp_1 (MACH26_09740), fbp_2 (MACH26_36840).

Reaction sequence 17:
1) L-Glutamyl-tRNA(Glu) <=> (S)-4-Amino-5-oxopentanoate. Reaction R04109 (hemA), as in step 2 of reaction sequence 11.
2) (S)-4-Amino-5-oxopentanoate <=> 5-Aminolevulinate. Reaction R02272 (hemL), as in step 3 of reaction sequence 11.
3) 5-Aminolevulinate <=> Porphobilinogen. Reaction R00036 (hemB), as in step 4 of reaction sequence 11.
4) Porphobilinogen <=> Hydroxymethylbilane. Reaction R00084 (hemC), as in step 5 of reaction sequence 11.
5) Hydroxymethylbilane <=> Uroporphyrinogen III. Reaction R03165 (MACH26_01330), as in step 6 of reaction sequence 11.
6) Uroporphyrinogen III <=> Precorrin 2. 2 S-Adenosyl-L-methionine + Uroporphyrinogen III <=> 2 S-Adenosyl-L-homocysteine + Precorrin 2 (R03194, EC 2.1.1.107). Catalysed by uroporphyrin-III C-methyltransferase / precorrin-2 dehydrogenase / sirohydrochlorin ferrochelatase: cysG (MACH26_07570), MACH26_41180; uroporphyrin-III C-methyltransferase: MACH26_01340.
7) Precorrin 2 <=> Sirohydrochlorin. Precorrin 2 + NAD+ <=> Sirohydrochlorin + NADH + H+ (R03947, EC 1.3.1.76). Catalysed by uroporphyrin-III C-methyltransferase / precorrin-2 dehydrogenase / sirohydrochlorin ferrochelatase: cysG, MACH26_41180.
8) Sirohydrochlorin <=> Siroheme. Siroheme + 2 H+ <=> Fe2+ + Sirohydrochlorin (R02864, EC 4.99.1.4). Catalysed by uroporphyrin-III C-methyltransferase / precorrin-2 dehydrogenase / sirohydrochlorin ferrochelatase: cysG, MACH26_41180.

Reaction sequence 18:
1) Oxaloacetate + Propanoyl-CoA <=> 2-Methylcitrate. 2-Methylcitrate + CoA <=> Propanoyl-CoA + Oxaloacetate + H2O (R00931, EC 2.3.3.5). Catalysed by 2-methylcitrate synthase: prpC.
2) 2-Methylcitrate <=> 2-Methyl-trans-aconitate. 2-Methylcitrate <=> 2-Methyl-trans-aconitate + H2O (R11263, EC 4.2.1.117). Catalysed by 2-methylcitrate dehydratase (2-methyl-trans-aconitate forming): acnD (MACH26_24440).
3) 2-Methyl-trans-aconitate <=> (Z)-But-2-ene-1,2,3-tricarboxylate (R11264, EC 5.3.3.-). Catalysed by 2-methylaconitate isomerase: MACH26_24450.
4) (Z)-But-2-ene-1,2,3-tricarboxylate <=> (2S,3R)-3-Hydroxybutane-1,2,3-tricarboxylate. (2S,3R)-3-Hydroxybutane-1,2,3-tricarboxylate <=> (Z)-But-2-ene-1,2,3-tricarboxylate + H2O (R04425, EC 4.2.1.99). Catalysed by aconitate hydratase 2 / 2-methylisocitrate dehydratase: acnB.
5) (2S,3R)-3-Hydroxybutane-1,2,3-tricarboxylate <=> Succinate. (2S,3R)-3-Hydroxybutane-1,2,3-tricarboxylate <=> Pyruvate + Succinate (R00409, EC 4.1.3.30). Catalysed by isocitrate/methylisocitrate lyase: MACH26_34040; methylisocitrate lyase: prpB (MACH26_24420).
6) Succinate <=> Fumarate. Reaction R02164 (sdhA, sdhB, sdhC, sdhD), as in step 8 of reaction sequence 4.
7) Fumarate <=> (S)-Malate. Reaction R01082 (MACH26_19980, fumC), as in step 9 of reaction sequence 4.
8) (S)-Malate <=> Oxaloacetate. Reaction R00342 (mdh), as in step 10 of reaction sequence 4.

Reaction sequence 19:
1) Phosphoenolpyruvate + D-Erythrose 4-phosphate <=> 2-Dehydro-3-deoxy-D-arabino-heptonate 7-phosphate. Phosphoenolpyruvate + D-Erythrose 4-phosphate + H2O <=> 2-Dehydro-3-deoxy-D-arabino-heptonate 7-phosphate + Orthophosphate (R01826, EC 2.5.1.54). Catalysed by 3-deoxy-7-phosphoheptulonate synthase: MACH26_17620, MACH26_25540.
2) 2-Dehydro-3-deoxy-D-arabino-heptonate 7-phosphate <=> 3-Dehydroquinate. 2-Dehydro-3-deoxy-D-arabino-heptonate 7-phosphate <=> 3-Dehydroquinate + Orthophosphate (R03083, EC 4.2.3.4). Catalysed by 3-dehydroquinate synthase: aroB (MACH26_37360).
3) 3-Dehydroquinate <=> 3-Dehydroshikimate. 3-Dehydroquinate <=> 3-Dehydroshikimate + H2O (R03084, EC 4.2.1.10). Catalysed by 3-dehydroquinate dehydratase II: aroQ (MACH26_38070).

This pathway is Metabolic pathways - Planctobacterium marinum.
KEGG pathway pmaw01100
